One subsystem of reannotated_base_v3 (JBEI/OMG), a genome-scale metabolic model of an organism or community that the file does not name: 16 reactions and 37 genes.
The model file names no subsystems; reactions are grouped by the subsystem or pathway that their identifiers have in BiGG, VMH, KEGG or MetaCyc, so a group may be only a fragment of its pathway.

- H2O + 2-Oxoglutaramate <=> NH3 + 2-Oxoglutarate in the cytosol. 2-oxoglutaramate amidohydrolase (EC 3.5.1.111, 3.5.1.3), no gene assigned.
- 2-Oxoglutarate + L-Aspartate <=> L-Glutamate + Oxaloacetate in the cytosol. aspartate transaminase, peroxisomal (EC 2.6.1.1), encoded by Pd630_LPD000023 or Pd630_LPD000237 or Pd630_LPD04089 or Pd630_LPD046909 or Pd630_LPD0399938 or Pd630_LPD0903577 or Pd630_LPD100564 or Pd630_LPD0910038.
- H2O + L-Glutamine <=> NH3 + L-Glutamate in the cytosol. L-glutaminase (EC 3.5.1.2, 3.5.1.38, 6.3.5.4, 6.3.5.5), encoded by Pd630_LPD03466.
- ATP + NH3 + L-Glutamate <=> ADP + Phosphate + L-Glutamine in the cytosol. glutamate-ammonia ligase (EC 6.3.1.2), encoded by Pd630_LPD09005071 or Pd630_LPD0909068 or Pd630_LPD05254.
- L-Glutamine + D-fructose-6-phosphate <=> L-Glutamate + D-Glucosamine phosphate in the cytosol. L-glutamine:D-fructose-6-phosphate isomerase (deaminating) (EC 2.6.1.16), encoded by Pd630_LPD101163.
- L-Glutamate <=> CO2 + GABA in the cytosol. arginine decarboxylase, chloroplast (EC 4.1.1.15), encoded by Pd630_LPD0904364.
- NADP + 2 L-Glutamate <=> NADPH + 2-Oxoglutarate + L-Glutamine + H+ in the cytosol. L-Glutamate:NADP+ oxidoreductase (transaminating) (EC 1.4.1.13), encoded by (Pd630_LPD091045 or Pd630_LPD140266) and (Pd630_LPD05956 or Pd630_LPD0909065 or Pd630_LPD140267 or Pd630_LPD091044).
- H2O + O2 + L-Aspartate <=> NH3 + H2O2 + Oxaloacetate in the cytosol. L-Aspartic acid:oxygen oxidoreductase (deaminating) (EC 1.4.3.16, 1.4.3.2), encoded by Pd630_LPD140306.
- H2O + NADP + 4-Oxobutanoate <=> NADPH + Succinate + H+ in the cytosol. Succinate-semialdehyde:NADP+ oxidoreductase (EC 1.2.1.16, 1.2.1.79), encoded by Pd630_LPD0906584 or Pd630_LPD00314 or Pd630_LPD0906585 or Pd630_LPD06167 or Pd630_LPD077416.
- H2O + NAD + 4-Oxobutanoate <=> NADH + Succinate + H+ in the cytosol. succinic semialdehyde dehydrogenase (NAD+) (EC 1.2.1.16, 1.2.1.24), encoded by Pd630_LPD00314 or Pd630_LPD0906585 or Pd630_LPD06167 or Pd630_LPD077416 or Pd630_LPD0906584.
- 2 ATP + CO2 + H2O + NH3 <=> 2 ADP + Carbamoylphosphate + Phosphate in the cytosol. carbon-dioxide:ammonia ligase (ADP-forming, carbamate-phosphorylating) (EC 6.3.4.16), encoded by Pd630_LPD09004827.
- L-Aspartate <=> NH3 + Fumarate in the cytosol. L-Aspartate ammonia-lyase (EC 3.5.1.38, 4.3.1.1), encoded by Pd630_LPD01891 or Pd630_LPD00897 or Pd630_LPD0909271 or Pd630_LPD01007.
- L-Argininosuccinate <=> L-Arginine + Fumarate in the cytosol. 2-(Nomega-L-arginino)succinate arginine-lyase (fumarate-forming) (EC 4.3.2.1), encoded by Pd630_LPD07293 or Pd630_LPD05035.
- ATP + L-Aspartate + Citrulline <=> PPi + AMP + L-Argininosuccinate in the cytosol. L-Citrulline:L-aspartate ligase (AMP-forming) (EC 6.3.4.5), encoded by Pd630_LPD09004844.
- ATP + NH3 + L-Aspartate <=> PPi + AMP + L-Asparagine in the cytosol. L-aspartate:ammonia ligase (AMP-forming) (EC 6.3.1.1, 6.3.5.4), no gene assigned.
- H2O + L-Asparagine <=> NH3 + L-Aspartate in the cytosol. ASPARAGHYD-RXN (EC 3.5.1.1, 3.5.1.38), encoded by Pd630_LPD16082 or Pd630_LPD0901729 or Pd630_LPD0901930.

Genes: Pd630_LPD01891, Pd630_LPD00897, Pd630_LPD0909271, Pd630_LPD01007, Pd630_LPD03466, Pd630_LPD09005071, Pd630_LPD0909068, Pd630_LPD05254, Pd630_LPD09004844, Pd630_LPD000023, Pd630_LPD000237, Pd630_LPD04089, Pd630_LPD046909, Pd630_LPD0399938, Pd630_LPD0903577, Pd630_LPD100564, Pd630_LPD0910038, Pd630_LPD140306, Pd630_LPD0904364, Pd630_LPD101163, Pd630_LPD0906584, Pd630_LPD00314, Pd630_LPD0906585, Pd630_LPD06167, Pd630_LPD077416, Pd630_LPD07293, Pd630_LPD05035, Pd630_LPD091045, Pd630_LPD140266, Pd630_LPD05956, Pd630_LPD0909065, Pd630_LPD140267, Pd630_LPD091044, Pd630_LPD16082, Pd630_LPD0901729, Pd630_LPD0901930, Pd630_LPD09004827

Subsystem: Alanine, aspartate and glutamate metabolism